Path2Models BMID000000140636: Valine, leucine and isoleucine degradation
Organism: Bacteroides vulgatus (strain ATCC 8482 / DSM 1447 / NCTC 11154)
12 reactions and 14 genes.
The model assigns no subsystems; reactions are grouped by the KEGG pathway of their KEGG reaction, so a group may be only a fragment of its pathway. Arrows are two-way because the pipeline did not curate directions.

- succinyl-CoA(5-) ⇌ (R)-methylmalonyl-CoA(5-) in the intracellular. (R)-Methylmalonyl-CoA CoA-carbonylmutase (EC 5.4.99.2), encoded by mutA [BVU_0309] or scpA [BVU_0310].
- H2O + L-isoleucine zwitterion + dioxygen ⇌ NH4(+) + hydrogen peroxide + (S)-3-methyl-2-oxovalerate in the intracellular. L-Isoleucine:oxygen oxidoreductase (deaminating) (EC 1.4.3.2), encoded by BVU_RS01360 [BVU_0269].
- 2-oxoglutarate + L-isoleucine zwitterion ⇌ (S)-3-methyl-2-oxovalerate + L-glutamate in the intracellular. L-Isoleucine:2-oxoglutarate aminotransferase (EC 2.6.1.42, 2.6.1.67), encoded by BVU_RS01360 [BVU_0269] or MetaCyc_GH96_268_MONOMER.
- 2 H(+) + (S)-3-methyl-2-oxovalerate + Thiamine diphosphate ⇌ CO(2) + 2-Methyl-1-hydroxybutyl-TPP in the intracellular. R07603 (EC 1.2.4.4), encoded by lpdA [BVU_1109].
- H(+) + [Dihydrolipoyllysine-residue (2-methylpropanoyl)transferase] S-(2-methylbutanoyl)dihydrolipoyllysine + Thiamine diphosphate ⇌ 2-Methyl-1-hydroxybutyl-TPP + Enzyme N6-(lipoyl)lysine in the intracellular. R07604 (EC 1.2.4.4), encoded by lpdA [BVU_1109].
- H(+) + NADH(2-) + Enzyme N6-(lipoyl)lysine ⇌ dihydrolipoylprotein + NAD(+) in the intracellular. enzyme N6-(dihydrolipoyl)lysine:NAD+ oxidoreductase (EC 1.8.1.4), encoded by lpdA [BVU_1109] or BVU_RS04960 [BVU_0978] or BVU_RS04965 [BVU_0979] or BVU_RS04995 [BVU_0985] or BVU_RS05000 [BVU_0986] or BVU_RS11625 [BVU_2310] or BVU_RS11630 [BVU_2311] or BVU_RS11635 [BVU_2313] or BVU_RS11640 [BVU_2314].
- dihydrolipoylprotein + 2-methylbutanoyl-CoA ⇌ CoA + [Dihydrolipoyllysine-residue (2-methylpropanoyl)transferase] S-(2-methylbutanoyl)dihydrolipoyllysine in the intracellular. (S)-2-methylbutanoyl-CoA:enzyme N6-(dihydrolipoyl)lysine S-(2-methylbutanoyl)transferase (EC 2.3.1.168), encoded by lpdA [BVU_1109].
- H(+) + NADH(2-) + NH4(+) + 4-methyl-2-oxopentanoate ⇌ L-leucine zwitterion + H2O + NAD(+) in the intracellular. L-leucine:NAD+ oxidoreductase (deaminating) (EC 1.4.1.9), encoded by BVU_RS01360 [BVU_0269].
- 4-methyl-2-oxopentanoate + L-glutamate ⇌ L-leucine zwitterion + 2-oxoglutarate in the intracellular. L-Leucine:2-oxoglutarate aminotransferase (EC 2.6.1.42, 2.6.1.6, 2.6.1.67), encoded by BVU_RS01360 [BVU_0269] or MetaCyc_GH96_268_MONOMER.
- 3-methyl-2-oxobutanoate + L-glutamate ⇌ L-valine zwitterion + 2-oxoglutarate in the intracellular. L-Valine:2-oxoglutarate aminotransferase (EC 2.6.1.42, 2.6.1.6), encoded by BVU_RS01360 [BVU_0269] or MetaCyc_GH96_268_MONOMER.
- H(+) + NADH(2-) + NH4(+) + 3-methyl-2-oxobutanoate ⇌ L-valine zwitterion + H2O + NAD(+) in the intracellular. L-Valine:NAD+ oxidoreductase(deaminating) (EC 1.4.1.23, 1.4.1.9), encoded by BVU_RS01360 [BVU_0269].
- H(+) + CO(2) + reduced ferredoxin + isobutyryl-CoA ⇌ CoA + oxidized ferredoxin + 3-methyl-2-oxobutanoate in the intracellular. 3-methyl-2-oxobutanoate:ferredoxin oxidoreductase (decarboxylating;CoA-2-methylpropanoylating) (EC 1.2.7.7), encoded by MetaCyc_GH96_2308_MONOMER.

Genes: lpdA, BVU_RS04960, BVU_RS04965, BVU_RS04995, BVU_RS05000, BVU_RS11625, BVU_RS11630, BVU_RS11635, BVU_RS11640, BVU_RS01360, MetaCyc_GH96_268_MONOMER, mutA, scpA, MetaCyc_GH96_2308_MONOMER